Inorganic Ion Transport and Metabolism in an organism or community that the file does not name
Subsystem of SRR9275272.asm1 (Gibbons-Lab/2021_microbiome_course_data), a genome-scale metabolic model of an organism or community that the file does not name. It holds 63 reactions and 49 genes.
The model file names no subsystems; reactions are grouped by the subsystem or pathway that their identifiers have in BiGG, VMH, KEGG or MetaCyc, so a group may be only a fragment of its pathway.

1. Calcium / sodium antiporter (1:1) (CAt6pp)
   Calcium [cytosol] + Sodium [periplasm] <=> Calcium [periplasm] + Sodium [cytosol]
   Genes: k141_85_41

2. Chloride transport out via proton antiport (2:1) (periplasm) (CLt3_2pp)
   2 Chloride [cytosol] + H+ [periplasm] => 2 Chloride [periplasm] + H+ [cytosol]
   Genes: k141_12_74 or k141_52_127

3. Copper (Cu+2) ABC transporter (periplasm) (CU2abcpp), EC 3.6.3.4
   ATP [cytosol] + Copper [cytosol] + H2O [cytosol] => ADP [cytosol] + Copper [periplasm] + H+ [cytosol] + Phosphate [cytosol]
   Genes: k141_54_261 or k141_82_19

4. 23dhbsz3  Fe III import (DHBSZ3FEtonex)
   2-3-dihydroxybenzoylserine trimer-Fe-III [extracellular space] + H+ [periplasm] => 2-3-dihydroxybenzoylserine trimer-Fe-III [periplasm] + H+ [cytosol]
   Genes: k141_25_71

5. 23dhbsz3 Fe III transport via ABC system periplasm (DHBSZ3FEabcpp)
   ATP [cytosol] + 2-3-dihydroxybenzoylserine trimer-Fe-III [periplasm] + H2O [cytosol] => ADP [cytosol] + 2-3-dihydroxybenzoylserine trimer-Fe-III [cytosol] + H+ [cytosol] + Phosphate [cytosol]
   Genes: k141_20_140 and k141_25_81

6. Fe3dhbzs3 Fe III reduction and offloading (FEDHBZS3R1)
   Flavin adenine dinucleotide reduced + 2 2-3-dihydroxybenzoylserine trimer-Fe-III => 2 2-3-dihydroxybenzoylserine trimer + Flavin adenine dinucleotide oxidized + 2 Fe2+ + 4 H+  (cytosol)

7. 23DHBS polymer hydrolase (DHBZS3H)
   2-3-dihydroxybenzoylserine trimer + H2O => 2-3-dihydroxybenzoylserine dimer + 2,3-dihydroxybenzoylserine + H+  (cytosol)

8. 23DHBS polymer hydrolase (DHBZS2H)
   2-3-dihydroxybenzoylserine dimer + H2O => 2 2,3-dihydroxybenzoylserine + H+  (cytosol)

9. Iron (Fe+2) transport out via proton antiport (periplasm) (FE2t3pp)
   Fe2+ [cytosol] + H+ [periplasm] => Fe2+ [periplasm] + H+ [cytosol]
   Genes: k141_85_18

10. Iron (II) transport via ABC system (periplasm) (FE2abcpp)
   ATP [cytosol] + Fe2+ [periplasm] + H2O [cytosol] => ADP [cytosol] + Fe2+ [cytosol] + H+ [cytosol] + Phosphate [cytosol]
   Genes: k141_75_192 or k141_82_42

11. Ferroxidase (FEROc), EC 1.16.3.1
   4 Fe2+ + 4 H+ + O2 => 4 Iron (Fe3+) + 2 H2O  (cytosol)
   Genes: k141_72_188

12. Iron (II) transport in via proton symport (periplasm) (FE2t2pp)
   Fe2+ [periplasm] + H+ [periplasm] => Fe2+ [cytosol] + H+ [cytosol]
   Genes: k141_4_45

13. Ferroxidase (FEROpp), EC 1.16.3.1
   4 Fe2+ + 4 H+ + O2 => 4 Iron (Fe3+) + 2 H2O  (periplasm)

14. Iron (III) transport via ABC system (periplasm to cytoplasm) (FE3abcpp), EC 3.6.3.30
   ATP [cytosol] + Iron (Fe3+) [periplasm] + H2O [cytosol] => ADP [cytosol] + Iron (Fe3+) [cytosol] + H+ [cytosol] + Phosphate [cytosol]
   Genes: k141_75_35

15. Iron transport from ferric-dicitrate via ABC system (periplasm) (FE3DCITabcpp)
   ATP [cytosol] + Fe(III)dicitrate [periplasm] + H2O [cytosol] => ADP [cytosol] + 2 Citrate [cytosol] + Iron (Fe3+) [cytosol] + H+ [cytosol] + Phosphate [cytosol]
   Genes: (k141_12_80 and k141_20_141) or (k141_14_22 and k141_20_140) or (k141_20_140 and k141_25_81)

16. Fe-enterobactin transport via ABC system (periplasm) (FEENTERabcpp), EC 3.6.3.34
   ATP [cytosol] + Fe-enterobactin [periplasm] + H2O [cytosol] => ADP [cytosol] + Fe-enterobactin [cytosol] + H+ [cytosol] + Phosphate [cytosol]
   Genes: (k141_20_140 and k141_25_81) or (k141_12_80 and k141_20_140 and k141_25_81)

17. Fe-enterobactin reduction (Fe(III)-unloading) (FEENTERR1)
   Flavin adenine dinucleotide reduced + 2 Fe-enterobactin => 2 Enterochelin + Flavin adenine dinucleotide oxidized + 2 Fe2+ + 2 H+  (cytosol)

18. Enterochelin transport (secretion periplasm) (FEENTERtex)
   Enterochelin [periplasm] + H+ [periplasm] => Enterochelin [extracellular space] + H+ [cytosol]

19. Mercury (Hg+2) ABC transporter (periplasm) (HG2abcpp)
   ATP [cytosol] + H2O [cytosol] + Mercury charged 2 [cytosol] => ADP [cytosol] + H+ [cytosol] + Mercury charged 2 [periplasm] + Phosphate [cytosol]
   Genes: k141_54_261

20. Mercury (Hg+2) transport out via proton antiport (periplasm) (HG2t3pp)
   H+ [periplasm] + Mercury charged 2 [cytosol] => H+ [cytosol] + Mercury charged 2 [periplasm]
   Genes: k141_85_18

21. Magnesium (+2) transport in via diffusion (MG2tpp)
   Magnesium [periplasm] => Magnesium [cytosol]
   Genes: k141_82_88

22. Magnesium (Mg+2) ABC transporter (ubtake, periplasm) (MG2uabcpp), EC 3.6.3.2
   ATP [cytosol] + H2O [cytosol] + Magnesium [periplasm] => ADP [cytosol] + H+ [cytosol] + Magnesium [cytosol] + Phosphate [cytosol]
   Genes: k141_85_189 or (k141_61_197 and k141_82_88)

23. Sodium proton antiporter (H:NA is 2) (periplasm) (NAt3_2pp)
   2 H+ [periplasm] + Sodium [cytosol] => 2 H+ [cytosol] + Sodium [periplasm]
   Genes: k141_4_40

24. Sodium transport out via proton antiport (cytoplasm to periplasm) (NAt3pp)
   H+ [periplasm] + Sodium [cytosol] => H+ [cytosol] + Sodium [periplasm]
   Genes: k141_12_136 or k141_20_58 or k141_61_236

25. Ammonia reversible transport (periplasm) (NH4tpp)
   Ammonium [periplasm] <=> Ammonium [cytosol]
   Genes: k141_46_68 (can also be spontaneous)

26. O2 transport via diffusion (periplasm) (O2tpp)
   O2 [periplasm] <=> O2 [cytosol]
   Genes: none (spontaneous)

27. Phosphate reversible transport via symport (periplasm) (PIt2rpp)
   H+ [periplasm] + Phosphate [periplasm] => H+ [cytosol] + Phosphate [cytosol]
   Genes: k141_6_29

28. Phosphate export via facillated diffusion (periplasm) (PItpp)
   Phosphate [cytosol] => Phosphate [periplasm]
   Genes: k141_85_186

29. Phosphate transport via ABC system (uptake, periplasm) (PIuabcpp), EC 3.6.3.27
   ATP [cytosol] + H2O [cytosol] + Phosphate [periplasm] => ADP [cytosol] + H+ [cytosol] + 2 Phosphate [cytosol]
   Genes: k141_75_82 and k141_75_83 and k141_75_84

30. Salmochelin s2 Fe III import (SALCHS2FEtonex)
   H+ [periplasm] + Salmochelin-S2-Fe-III [extracellular space] => H+ [cytosol] + Salmochelin-S2-Fe-III [periplasm]
   Genes: k141_85_248

31. Salmochelin s2 Fe III transport via ABC system periplasm (SALCHS2FEabcpp)
   ATP [cytosol] + H2O [cytosol] + Salmochelin-S2-Fe-III [periplasm] => ADP [cytosol] + H+ [cytosol] + Phosphate [cytosol] + Salmochelin-S2-Fe-III [cytosol]
   Genes: (k141_20_140 and k141_25_81) or (k141_12_80 and k141_20_140 and k141_25_81)

32. Salmochelin s2 Fe III reduction and offloading (SALCHS2FER1)
   Flavin adenine dinucleotide reduced + 2 Salmochelin-S2-Fe-III => Flavin adenine dinucleotide oxidized + 2 Fe2+ + 4 H+ + 2 Salmochelin-S2  (cytosol)

33. Salmochelin s2 hydrolase (SALCHS2H)
   H2O + Salmochelin-S2 => Salmochelin-S1 + Salmochelin-SX  (cytosol)

34. Salmochelin s1 hydrolase (SALCHS1H)
   H2O + Salmochelin-S1 => 2,3-dihydroxybenzoylserine + Salmochelin-SX + H+  (cytosol)

35. Salmochelin S4 Fe III transport via ABC system periplasm (SALCHS4FEabcpp)
   ATP [cytosol] + H2O [cytosol] + Salmochelin-S4-Fe-III [periplasm] => ADP [cytosol] + H+ [cytosol] + Phosphate [cytosol] + Salmochelin-S4-Fe-III [cytosol]
   Genes: (k141_20_140 and k141_25_81) or (k141_12_80 and k141_20_140 and k141_25_81)

36. Salmochelin S4 Fe III reduction Fe III unloading (SALCHS4FER1)
   Flavin adenine dinucleotide reduced + 2 Salmochelin-S4-Fe-III => Flavin adenine dinucleotide oxidized + 2 Fe2+ + 4 H+ + 2 Salmochelin-S4  (cytosol)

37. Salmochelin S4 transport secretion periplasm (SALCHS4tex)
   H+ [periplasm] + Salmochelin-S4 [periplasm] => H+ [cytosol] + Salmochelin-S4 [extracellular space]

38. Selenite transport via diffusion, cytosol (SELTt)
   Selenite [extracellular space] <=> Selenite [cytosol]

39. Selenatenate transport via ABC system (periplasm) (SELabcpp)
   ATP [cytosol] + H2O [cytosol] + Selenate [periplasm] => ADP [cytosol] + H+ [cytosol] + Phosphate [cytosol] + Selenate [cytosol]
   Genes: k141_52_6 or k141_54_111 or k141_75_35

40. SELt
   Selenate [extracellular space] <=> Selenate [cytosol]

41. Selenate transport via proton symport (periplasm) (SELtpp)
   2 H+ [periplasm] + Selenate [periplasm] => 2 H+ [cytosol] + Selenate [cytosol]
   Genes: k141_54_111

42. Selenite ABC transporter (periplasm) (SLNTabcpp)
   ATP [cytosol] + H2O [cytosol] + Selenite [periplasm] => ADP [cytosol] + H+ [cytosol] + Phosphate [cytosol] + Selenite [cytosol]
   Genes: k141_54_111

43. Selenite transport via proton symport (periplasm) (SLNTtpp)
   H+ [periplasm] + Selenite [periplasm] => H+ [cytosol] + Selenite [cytosol]
   Genes: k141_54_111

44. Sulfate transport in via proton symport (periplasm to cytoplasm) (SO4t2pp)
   H+ [periplasm] + Sulfate [periplasm] => H+ [cytosol] + Sulfate [cytosol]
   Genes: k141_72_283

45. Sulfate transport via ABC system (periplasm) (SULabcpp), EC 3.6.3.25
   ATP [cytosol] + H2O [cytosol] + Sulfate [periplasm] => ADP [cytosol] + H+ [cytosol] + Phosphate [cytosol] + Sulfate [cytosol]
   Genes: k141_52_6 or k141_54_111 or k141_6_61 or k141_75_83

46. Thiosulfate transport via ABC system (periplasm) (TSULabcpp), EC 3.6.3.25
   ATP [cytosol] + H2O [cytosol] + Thiosulfate [periplasm] => ADP [cytosol] + H+ [cytosol] + Phosphate [cytosol] + Thiosulfate [cytosol]
   Genes: k141_52_6 or k141_54_111

47. Cadmium (Cd+2) ABC transporter (periplasm) (CD2abcpp), EC 3.6.3.3, 3.6.3.46
   ATP [cytosol] + Cadmium [cytosol] + H2O [cytosol] => ADP [cytosol] + Cadmium [periplasm] + H+ [cytosol] + Phosphate [cytosol]
   Genes: k141_54_261

48. Cadmium (+2) transport in via permease (no H+) (CD2tpp)
   Cadmium [periplasm] => Cadmium [cytosol]

49. Cadmium (Cd+2) transport out via proton antiport (periplasm) (CD2t3pp)
   Cadmium [cytosol] + H+ [periplasm] => Cadmium [periplasm] + H+ [cytosol]
   Genes: k141_85_18

50. Cobalt (Co+2) ABC transporter (periplasm) (COBALT2abcpp)
   ATP [cytosol] + Co2+ [cytosol] + H2O [cytosol] => ADP [cytosol] + Co2+ [periplasm] + H+ [cytosol] + Phosphate [cytosol]
   Genes: k141_54_261 or k141_75_35

51. Cobalt II transport via ABC system periplasm I (Cobalt2abcppI)
   ATP [cytosol] + Co2+ [periplasm] + H2O [cytosol] => ADP [cytosol] + Co2+ [cytosol] + H+ [cytosol] + Phosphate [cytosol]
   Genes: k141_6_85 or k141_75_35 or k141_7_9

52. Cobalt (Co+2) transport out via proton antiport (periplasm) (COBALT2t3pp)
   Co2+ [cytosol] + H+ [periplasm] => Co2+ [periplasm] + H+ [cytosol]
   Genes: k141_85_18

53. Potassium ABC transporter (periplasm) (Kabcpp), EC 3.6.3.10, 3.6.3.12
   ATP [cytosol] + H2O [cytosol] + Potassium [periplasm] => ADP [cytosol] + H+ [cytosol] + Potassium [cytosol] + Phosphate [cytosol]
   Genes: (k141_80_78 and k141_80_79) or (k141_80_78 and k141_80_79 and k141_80_80) or (k141_80_78 and k141_80_79 and k141_80_80 and k141_80_82)

54. Potassium transport out via proton antiport (periplasm) (Kt3pp)
   H+ [periplasm] + Potassium [cytosol] => H+ [cytosol] + Potassium [periplasm]
   Genes: k141_12_136 or k141_20_58 or k141_46_130 or k141_61_73 or k141_82_107

55. Potassium transport in via proton symport (periplasm) (Kt2pp)
   H+ [periplasm] + Potassium [periplasm] => H+ [cytosol] + Potassium [cytosol]
   Genes: k141_12_71 or k141_82_116 or (k141_82_116 and k141_82_117)

56. Manganese (Mn+2) transport out via proton antiport (periplasm) (MN2t3pp)
   H+ [periplasm] + Manganese [cytosol] => H+ [cytosol] + Manganese [periplasm]
   Genes: k141_85_18

57. Manganese Mn2 transport via ABC system periplasm (MNabc_1), EC 3.6.3.35
   ATP [cytosol] + H2O [cytosol] + Manganese [periplasm] => ADP [cytosol] + H+ [cytosol] + Manganese [cytosol] + Phosphate [cytosol]
   Genes: k141_14_22 or k141_82_42 or k141_85_6

58. Nickle (Ni+2) ABC transporter (periplasm) (NI2abcpp), EC 3.6.3.24
   ATP [cytosol] + H2O [cytosol] + Nickel [cytosol] => ADP [cytosol] + H+ [cytosol] + Nickel [periplasm] + Phosphate [cytosol]
   Genes: k141_54_261

59. Nickel transport via ABC system (uptake, periplasm) (NI2uabcpp), EC 3.6.3.24
   ATP [cytosol] + H2O [cytosol] + Nickel [periplasm] => ADP [cytosol] + H+ [cytosol] + Nickel [cytosol] + Phosphate [cytosol]
   Genes: k141_75_35

60. Nickle (Ni+2) transport out via proton antiport (periplasm) (NI2t3pp)
   H+ [periplasm] + Nickel [cytosol] => H+ [cytosol] + Nickel [periplasm]
   Genes: k141_85_18

61. Zinc (Zn+2) ABC transporter, efflux (periplasm) (ZN2abcpp), EC 3.6.3.5
   ATP [cytosol] + H2O [cytosol] + Zinc [cytosol] => ADP [cytosol] + H+ [cytosol] + Phosphate [cytosol] + Zinc [periplasm]
   Genes: k141_54_261

62. Zinc (Zn+2) transport via ABC system (periplasm) (ZNabcpp), EC 3.6.3.5
   ATP [cytosol] + H2O [cytosol] + Zinc [periplasm] => ADP [cytosol] + H+ [cytosol] + Phosphate [cytosol] + Zinc [cytosol]
   Genes: k141_14_22 or k141_85_6 or (k141_82_42 and k141_85_6) or (k141_82_42 and k141_85_6 and k141_85_7)

63. Zinc (Zn+2) transport out via proton antiport (periplasm) (ZN2t3pp)
   H+ [periplasm] + Zinc [cytosol] => H+ [cytosol] + Zinc [periplasm]
   Genes: k141_85_18